Alternate Carbon Metabolism in an organism or community that the file does not name
Subsystem of SRR9220617.asm1 (Gibbons-Lab/2021_microbiome_course_data), a genome-scale metabolic model of an organism or community that the file does not name. It holds 207 reactions and 243 genes.
The model file names no subsystems; reactions are grouped by the subsystem or pathway that their identifiers have in BiGG, VMH, KEGG or MetaCyc, so a group may be only a fragment of its pathway.

reaction | equation | compartment | EC | gene rule | PMID
12PPDt: S-Propane-1,2-diol facilitated transport | (S)-Propane-1,2-diol [extracellular space] <=> (S)-Propane-1,2-diol [cytosol] | several | - | k141_87_94 | -
LCARS: Lacaldehyde reductase (S-propane-1,2-diol forming) | H+ + L-Lactaldehyde + NADH <=> (S)-Propane-1,2-diol + NAD+ | cytosol | 1.1.1.77 | k141_134_131 or k141_165_199 or k141_179_45 | -
13PPDH2: 1,3-propanediol dehydrogenase | 3-Hydroxypropanal + H+ + NADPH <=> 1,3-Propanediol + NADP+ | cytosol | - | k141_124_6 | -
2DGLCNRx: 2-dehydro-D-gluconate reductase (NADH) | 2-Dehydro-D-gluconate + H+ + NADH => D-Gluconate + NAD+ | cytosol | - | k141_179_8 | -
5DKGR: 5-keto-D-gluconate 5-reductase | D-Gluconate + NAD+ <=> 5-Dehydro-D-gluconate + H+ + NADH | cytosol | - | k141_165_158 or k141_34_58 | -
5DGLCNR: 5-dehydro-D-gluconate reductase | 5-Dehydro-D-gluconate + H+ + NADPH => D-Gluconate + NADP+ | cytosol | 1.1.1.69 | k141_34_58 | -
GNK: Gluconokinase | ATP + D-Gluconate => 6-Phospho-D-gluconate + ADP + H+ | cytosol | 2.7.1.12 | k141_165_223 or k141_34_60 or k141_69_115 | -
GNP: Phosphogluconate phosphatase | 6-Phospho-D-gluconate + H2O => D-Gluconate + Phosphate | cytosol | - | k141_127_50 or k141_165_307 | -
IDOND: L-idonate 5-dehydrogenase | 5-Dehydro-D-gluconate + H+ + NADH <=> L-Idonate + NAD+ | cytosol | 1.1.1.264, 1.1.1.366 | k141_34_59 | -
IDOND2: L-indonate 5-dehydrogenase (NADP) | 5-Dehydro-D-gluconate + H+ + NADPH => L-Idonate + NADP+ | cytosol | 1.1.1.264 | k141_34_59 | -
2DGLCNRy: 2-dehydro-D-gluconate reductase (NADPH) | 2-Dehydro-D-gluconate + H+ + NADPH => D-Gluconate + NADP+ | cytosol | 1.1.1.215 | k141_179_8 | -
2HH24DDH1: 2hh24dd hydratase | 2-Hydroxyhepta-2-4-dienedioate + H2O => 2,4-Dihydroxyhept-2-enedioate | cytosol | - | k141_86_110 | -
DHEDAA: 2,4-dihydroxyhept-2-ene-1,7-dioic acid aldolase | 2,4-Dihydroxyhept-2-enedioate => Pyruvate + Succinic semialdehyde | cytosol | 4.1.2.52 | k141_86_109 or (k141_157_3 and k141_86_109) | -
2DDARAA: 2-dehydro-3-deoxy-D-arabinonate Aldolase | 2-dehydro-3-deoxy-D-arabinonate <=> Glycolaldehyde + Pyruvate | cytosol | - | k141_30_12 | -
DDPGALA: 2-dehydro-3-deoxy-6-phosphogalactonate aldolase | 2-Dehydro-3-deoxy-D-galactonate 6-phosphate <=> Glyceraldehyde 3-phosphate + Pyruvate | cytosol | 4.1.2.21, 4.1.2.55 | k141_127_29 | -
GAPP: Glyceraldehyde-3-phosphate phosphatase | Glyceraldehyde 3-phosphate + H2O => D-Glyceraldehyde + Phosphate | cytosol | - | k141_51_116 | -
ALCD19: Alcohol dehydrogenase (glycerol) | D-Glyceraldehyde + H+ + NADH <=> Glycerol + NAD+ | cytosol | 1.1.1.21, 1.1.1.72 | k141_0_97 or k141_124_229 or k141_124_6 or k141_134_131 or k141_179_44 or k141_179_45 or k141_22_20 or k141_31_16 | -
GLYCDx: Glycerol dehydrogenase | Glycerol + NAD+ => Dihydroxyacetone + H+ + NADH | cytosol | 1.1.1.6 | k141_87_116 or k141_98_189 | -
DHAPT: Dihydroxyacetone phosphotransferase | Dihydroxyacetone + Phosphoenolpyruvate => Dihydroxyacetone phosphate + Pyruvate | cytosol | 2.7.1.121 | (k141_105_38 and k141_105_39) or (k141_105_38 and k141_105_39 and k141_139_83) or (k141_105_38 and k141_105_39 and k141_105_40 and k141_139_83 and k141_139_84) | -
ALKP: Alkaline phosphatase | Dihydroxyacetone phosphate + H2O => Dihydroxyacetone + Phosphate | cytosol | 3.1.3.1, 3.1.3.2 | k141_134_111 or k141_165_307 | -
FCLPA: L-fuculose 1-phosphate aldolase | L-Fuculose 1-phosphate <=> Dihydroxyacetone phosphate + L-Lactaldehyde | cytosol | 4.1.2.17 | k141_165_198 or k141_188_186 | -
G3PD2: Glycerol-3-phosphate dehydrogenase (NADP) | Glycerol 3-phosphate + NADP+ <=> Dihydroxyacetone phosphate + H+ + NADPH | cytosol | 1.1.1.94 | k141_104_46 | -
RMPA: Rhamnulose-1-phosphate aldolase | L-Rhamnulose 1-phosphate <=> Dihydroxyacetone phosphate + L-Lactaldehyde | cytosol | 4.1.2.19 | k141_87_31 or k141_87_33 | -
TGBPA: Tagatose-bisphosphate aldolase | D-Tagatose 1,6-biphosphate <=> Dihydroxyacetone phosphate + Glyceraldehyde 3-phosphate | cytosol | 4.1.2.40 | k141_124_124 or (k141_124_117 and k141_124_124) or (k141_157_157 and k141_157_158) | -
LCADi: Lactaldehyde dehydrogenase | H2O + L-Lactaldehyde + NAD+ => 2 H+ + L-Lactate + NADH | cytosol | 1.2.1.22 | k141_134_177 or k141_139_54 or k141_179_44 or k141_52_107 or k141_52_50 | -
LCARSyi: Lacaldehyde reductase (S-propane-1,2-diol forming) | H+ + L-Lactaldehyde + NADPH => (S)-Propane-1,2-diol + NADP+ | cytosol | - | k141_134_160 | -
MCITL2: Methylisocitrate lyase | Methylisocitrate <=> Pyruvate + Succinate | cytosol | 4.1.3.30 | k141_134_155 or k141_188_4 | -
OCOAT2r: 3-oxoacid CoA-transferase (Succinyl-CoA: 3-methylbutanoate) | 3-Methylbutanoic acid + Succinyl-CoA <=> Isovaleryl-CoA + Succinate | cytosol | - | k141_165_64 | -
MBCOAi: 3-Methylbutanoyl-CoA:(acceptor) 2,3-oxidoreductase | FAD + Isovaleryl-CoA <=> 3-Methylbut-2-enoyl-CoA + FADH2 | cytosol | 1.3.8.4, 1.3.8.7, 1.3.99.10 | k141_86_206 | -
PPCSCT: Propanoyl-CoA: succinate CoA-transferase | Propanoyl-CoA + Succinate => Propionate (n-C3:0) + Succinyl-CoA | cytosol | 2.8.3.1 | k141_165_64 | -
ACCOAL: Acetate-CoA ligase (ADP-forming) | ATP + CoA + Propionate (n-C3:0) => ADP + Phosphate + Propanoyl-CoA | cytosol | 6.2.1.13 | k141_134_152 or k141_188_64 | -
MCITS: 2-methylcitrate synthase | H2O + Oxaloacetate + Propanoyl-CoA => 2-Methylcitrate + CoA + H+ | cytosol | 2.3.3.5 | k141_134_154 | -
MCITD: 2-methylcitrate dehydratase | 2-Methylcitrate => Cis-2-Methylaconitate + H2O | cytosol | 4.2.1.79 | k141_134_153 | -
MICITDr: 2-methylisocitrate dehydratase | Cis-2-Methylaconitate + H2O <=> Methylisocitrate | cytosol | 4.2.1.99 | k141_52_25 or k141_86_281 or k141_98_35 | -
PCNO: Propanoyl-CoA:NADP+ 2-oxidoreductase | NADP+ + Propanoyl-CoA <=> H+ + NADPH + Propenoyl-CoA | cytosol | 1.3.1.-, 1.3.1.84 | k141_124_229 | -
PTA2: Phosphate acetyltransferase | Phosphate + Propanoyl-CoA => CoA + Propanoyl phosphate | cytosol | 2.3.1.222, 2.3.1.8 | k141_139_178 or k141_139_46 | -
PPAKr: Propionate kinase | ADP + Propanoyl phosphate <=> ATP + Propionate (n-C3:0) | cytosol | 2.7.2.15 | k141_124_102 or k141_139_179 or k141_51_286 | -
MMM: Methylmalonyl-CoA mutase | Succinyl-CoA => (S)-Methylmalonyl-CoA | cytosol | - | k141_165_67 | -
MMCD: Methylmalonyl-CoA decarboxylase | H+ + (S)-Methylmalonyl-CoA => CO2 + Propanoyl-CoA | cytosol | 4.1.1.41, 4.1.1.9 | k141_165_65 | -
MME: Methylmalonyl-CoA epimerase | (R)-Methylmalonyl-CoA <=> (S)-Methylmalonyl-CoA | cytosol | 5.1.99.1 | - | -
MMM2: Methylmalonyl-CoA mutase | Succinyl-CoA => (R)-Methylmalonyl-CoA | cytosol | 5.4.99.2 | k141_165_67 | -
GLYK: Glycerol kinase | ATP + Glycerol => ADP + Glycerol 3-phosphate + H+ | cytosol | 2.7.1.30 | k141_165_195 or k141_165_223 or k141_87_93 | -
G3PT: Glycerol-3-phosphatase | Glycerol 3-phosphate + H2O => Glycerol + Phosphate | cytosol | 3.1.3.2, 3.1.3.21 | k141_139_182 or k141_212_21 or k141_98_126 | -
3HCINNMH: 3-hydroxycinnamate hydroxylase | 3-hydroxycinnamic acid + H+ + NADH + O2 => 2,3-dihydroxicinnamic acid + H2O + NAD+ | cytosol | 1.14.13.127 | k141_134_140 | -
DHCINDO: 2,3-dihydroxycinnamate 1,2-dioxygenase | 2,3-dihydroxicinnamic acid + O2 => H+ + 2-hydroxy-6-ketononatrienedioate | cytosol | 1.13.11.16 | k141_134_139 | -
HKNTDH: 2-hydroxy-6-ketononotrienedioate hydrolase | H2O + 2-hydroxy-6-ketononatrienedioate => Fumarate + H+ + 2-Oxopent-4-enoate | cytosol | 3.7.1.14 | k141_134_138 | -
OP4ENH: 2-oxopent-4-enoate hydratase | H2O + 2-Oxopent-4-enoate => 4-Hydroxy-2-oxopentanoate | cytosol | 4.2.1.80 | k141_134_137 or k141_86_110 | -
HOPNTAL: 4-hydroxy-2-oxopentanoate aldolase | 4-Hydroxy-2-oxopentanoate => Acetaldehyde + Pyruvate | cytosol | 4.1.2.n4, 4.1.3.39 | k141_134_135 | -
ALDD2x: Aldehyde dehydrogenase (acetaldehyde, NAD) | Acetaldehyde + H2O + NAD+ => Acetate + 2 H+ + NADH | cytosol | 1.2.1.3, 1.2.1.5 | k141_134_177 or k141_139_54 or k141_165_338 or k141_179_44 or k141_51_135 or k141_52_50 | -
ALDD2y: Aldehyde dehydrogenase (acetaldehyde, NADP) | Acetaldehyde + H2O + NADP+ => Acetate + 2 H+ + NADPH | cytosol | 1.2.1.-, 1.2.1.4, 1.2.1.5 | k141_124_6 or k141_134_177 or k141_139_54 or k141_179_44 or k141_200_13 or k141_34_61 or k141_51_135 or k141_9_3 | -
3HPPPNH: 3-(3-hydroxy-phenyl)propionate hydroxylase | 3-(3-hydroxy-phenyl)propionate + H+ + NADH + O2 => 3-(2,3-Dihydroxyphenyl)propanoate + H2O + NAD+ | cytosol | 1.14.13.127 | k141_134_140 | -
HPPPNDO: 2,3-dihydroxypheylpropionate 1,2-dioxygenase | 3-(2,3-Dihydroxyphenyl)propanoate + O2 => H+ + 2-Hydroxy-6-oxonona-2,4-diene-1,9-dioate | cytosol | 1.13.11.16 | k141_134_139 | -
HKNDDH: 2-hydroxy-6-ketonona-2,4-dienedioic acid hydrolase | H2O + 2-Hydroxy-6-oxonona-2,4-diene-1,9-dioate => H+ + 2-Oxopent-4-enoate + Succinate | cytosol | 3.7.1.14 | k141_134_138 | -
AAMYL: Alpha-amylase | 1,4-alpha-D-glucan => Maltohexaose | cytosol | - | k141_51_312 | -
AMALT4: Amylomaltase (maltohexaose) | Maltose + Maltohexaose => D-Glucose + Maltoheptaose | cytosol | 2.4.1.25 | k141_69_140 | -
XYLI2: Xylose isomerase | D-Glucose <=> D-Fructose | cytosol | 5.3.1.5 | k141_179_20 | -
HEX7: Hexokinase (D-fructose:ATP) | ATP + D-Fructose => ADP + D-Fructose 6-phosphate + H+ | cytosol | 2.7.1.1, 2.7.1.4 | k141_134_100 or k141_139_127 or k141_157_85 or k141_217_1 | -
F6PP: D-fructose 6-phosphate phosphatase | D-Fructose 6-phosphate + H2O => D-Fructose + Phosphate | cytosol | - | k141_127_33 or k141_139_182 or k141_165_307 or k141_212_21 or k141_26_57 | -
M1PD: Mannitol-1-phosphate 5-dehydrogenase | D-Mannitol 1-phosphate + NAD+ <=> D-Fructose 6-phosphate + H+ + NADH | cytosol | 1.1.1.17 | k141_179_52 | -
MAN6PI: Mannose-6-phosphate isomerase | D-Mannose 6-phosphate <=> D-Fructose 6-phosphate | cytosol | 5.3.1.8 | k141_166_21 or k141_51_2 | -
SBTPD: Sorbitol-6-phosphate dehydrogenase | NAD+ + D-Sorbitol 6-phosphate <=> D-Fructose 6-phosphate + H+ + NADH | cytosol | 1.1.1.140 | k141_165_295 | -
MLTG5: Maltodextrin glucosidase (maltoheptaose) | H2O + Maltoheptaose => D-Glucose + Maltohexaose | cytosol | 3.2.1.20 | k141_134_92 or k141_212_17 or k141_34_32 | -
MLTG4: Maltodextrin glucosidase (maltohexaose) | H2O + Maltohexaose => D-Glucose + Maltopentaose | cytosol | 3.2.1.20 | k141_134_92 or k141_212_17 or k141_34_32 | -
AMALT3: Amylomaltase (maltopentaose) | Maltose + Maltopentaose => D-Glucose + Maltohexaose | cytosol | 2.4.1.25 | k141_69_140 | -
MLTP2: Maltodextrin phosphorylase (maltohexaose) | Maltohexaose + Phosphate <=> D-Glucose 1-phosphate + Maltopentaose | cytosol | 2.4.1.1 | k141_69_139 | -
MLTP1: Maltodextrin phosphorylase (maltopentaose) | Maltopentaose + Phosphate <=> D-Glucose 1-phosphate + Maltotetraose | cytosol | 2.4.1.1 | k141_69_139 | -
MLTP3: Maltodextrin phosphorylase (maltoheptaose) | Maltoheptaose + Phosphate <=> D-Glucose 1-phosphate + Maltohexaose | cytosol | 2.4.1.1 | k141_69_139 | -
PGMT: Phosphoglucomutase | D-Glucose 1-phosphate <=> D-Glucose 6-phosphate | cytosol | 5.4.2.2, 5.4.2.5, 5.4.2.8 | k141_104_42 or k141_124_159 or k141_127_50 or k141_165_307 or k141_166_22 or k141_98_113 | -
TRE6PS: Alpha,alpha-trehalose-phosphate synthase (UDP-forming) | D-Glucose 6-phosphate + UDPglucose => H+ + Alpha,alpha'-Trehalose 6-phosphate + UDP | cytosol | 2.4.1.15 | k141_51_285 | -
TRE6PH: Trehalose-6-phosphate hydrolase | H2O + Alpha,alpha'-Trehalose 6-phosphate => D-Glucose 6-phosphate + D-Glucose | cytosol | 3.2.1.122, 3.2.1.93 | k141_34_32 | -
TRE6PP: Trehalose-phosphatase | H2O + Alpha,alpha'-Trehalose 6-phosphate => Phosphate + Trehalose | cytosol | 3.1.3.12 | k141_124_102 or k141_51_285 or k141_51_286 | -
MTI: Maltose trehalose isomerase | Trehalose <=> Maltose | cytosol | 5.4.99.16 | k141_179_26 or k141_34_32 | -
AMALT1: Amylomaltase (maltotriose) | Maltose + Maltotriose => D-Glucose + Maltotetraose | cytosol | 2.4.1.25 | k141_69_140 | -
AMALT2: Amylomaltase (maltotetraose) | Maltose + Maltotetraose => D-Glucose + Maltopentaose | cytosol | 2.4.1.25 | k141_69_140 | -
MLTG3: Maltodextrin glucosidase (maltopentaose) | H2O + Maltopentaose => D-Glucose + Maltotetraose | cytosol | 3.2.1.20, 3.2.1.74 | k141_134_92 or k141_212_17 or k141_34_32 | -
MLTG2: Maltodextrin glucosidase (maltotetraose) | H2O + Maltotetraose => D-Glucose + Maltotriose | cytosol | - | k141_134_92 or k141_212_17 or k141_34_32 | -
MLTG1: Maltodextrin glucosidase (maltotriose) | H2O + Maltotriose => D-Glucose + Maltose | cytosol | 3.2.1.20 | k141_134_92 or k141_212_17 or k141_34_32 | -
TREH: Alpha,alpha-trehalase | H2O + Trehalose => 2 D-Glucose | cytosol | 3.2.1.28 | k141_105_41 or k141_217_8 | -
UGLT: UDPglucose--hexose-1-phosphate uridylyltransferase | Alpha-D-Galactose 1-phosphate + UDPglucose <=> D-Glucose 1-phosphate + UDPgalactose | cytosol | 2.7.7.12 | k141_98_48 | -
UDPG4E: UDPglucose 4-epimerase | UDPglucose <=> UDPgalactose | cytosol | 5.1.3.2 | k141_104_35 or k141_26_21 or k141_98_47 | -
AAMYLpp: Alpha-amylase (periplasm) | 1,4-alpha-D-glucan => Maltohexaose | periplasm | - | k141_179_26 | -
AB6PGH: Arbutin 6-phosphate glucohydrolase | Arbutin 6-phosphate + H2O => D-Glucose 6-phosphate + Hydroquinone | cytosol | 3.2.1.86 | k141_165_284 or k141_165_84 or k141_51_123 or (k141_165_84 and k141_51_123) | -
ACM6PH: N-acetylmuramate 6-phosphate hydrolase | N-acetylmuramate 6-phosphate + H2O => N-Acetyl-D-glucosamine 6-phosphate + D-Lactate | cytosol | 4.2.1.126 | k141_139_72 | -
AGDC: N-acetylglucosamine-6-phosphate deacetylase | N-Acetyl-D-glucosamine 6-phosphate + H2O => Acetate + D-Glucosamine 6-phosphate | cytosol | 3.5.1.25 | k141_124_122 or k141_98_124 | -
G6PDA: Glucosamine-6-phosphate deaminase | D-Glucosamine 6-phosphate + H2O => D-Fructose 6-phosphate + Ammonium | cytosol | 3.5.99.6 | k141_124_128 or k141_98_123 | -
AMANAPEr: N-acetylmannosamine 6-phosphate epimerase | N-Acetyl-D-mannosamine 6-phosphate <=> N-Acetyl-D-glucosamine 6-phosphate | cytosol | 5.1.3.9 | k141_124_200 | -
ACNML: N-Acetylneuraminate lyase | N-Acetylneuraminate => N-Acetyl-D-mannosamine + Pyruvate | cytosol | 4.1.3.3 | k141_124_202 or k141_43_5 | -
AMANK: N-acetyl-D-mannosamine kinase | N-Acetyl-D-mannosamine + ATP => N-Acetyl-D-mannosamine 6-phosphate + ADP + H+ | cytosol | 2.7.1.60 | k141_124_199 | -
ADNUC: Adenosine hydrolase | Adenosine + H2O => Adenine + D-Ribose | cytosol | 3.2.2.1, 3.2.2.7, 3.2.2.8 | k141_157_89 or k141_86_196 or k141_98_139 | -
RBK: Ribokinase | ATP + D-Ribose => ADP + H+ + Alpha-D-Ribose 5-phosphate | cytosol | 2.7.1.15 | k141_127_87 or k141_139_127 or k141_87_12 | -
PPM: Phosphopentomutase | Alpha-D-Ribose 1-phosphate <=> Alpha-D-Ribose 5-phosphate | cytosol | 5.4.2.2, 5.4.2.7 | k141_124_159 or k141_166_22 or k141_69_177 or k141_86_144 | -
R5PP: Ribose 5-phosphate phosphatase | H2O + Alpha-D-Ribose 5-phosphate => Phosphate + D-Ribose | cytosol | - | k141_127_33 or k141_139_182 or k141_165_307 or k141_212_21 or k141_98_126 | -
ALCD4: Alcohol dehydrogenase (butanol) | Butanol + NAD+ <=> Butanal + H+ + NADH | cytosol | 1.1.1.- | k141_179_45 or k141_22_20 | -
ALDD4: Aldehyde dehydrogenase (butanal, NAD) | Butanal + H2O + NAD+ => Butyrate (n-C4:0) + 2 H+ + NADH | cytosol | - | k141_134_177 | -
BUTCT: Acetyl-CoA:butyrate-CoA transferase | Acetyl-CoA + Butyrate (n-C4:0) => Acetate + Butanoyl-CoA | cytosol | 2.8.3.8 | k141_157_29 and k141_157_30 | -
ALDD19xr: Aldehyde dehydrogenase (phenylacetaldehyde, NAD) | H2O + NAD+ + Phenylacetaldehyde <=> 2 H+ + NADH + Phenylacetic acid | cytosol | 1.2.1.39, 1.2.1.5 | k141_134_177 or k141_139_54 or k141_179_44 or k141_52_133 or k141_52_50 or k141_86_113 | -
ALDD3y: Aldehyde dehydrogenase (propanal, NADP) | H2O + NADP+ + Propanal => 2 H+ + NADPH + Propionate (n-C3:0) | cytosol | - | k141_124_6 or k141_179_44 or k141_34_61 | -
ALLTAMH: Allantoate amidohydrolase | Allantoate + 2 H2O + 2 H+ => CO2 + 2 Ammonium + (-)-Ureidoglycolate | cytosol | 3.5.3.9 | k141_111_4 or k141_111_5 | -
ALTRH: Altronate hydrolase | D-Altronate => 2-Dehydro-3-deoxy-D-gluconate + H2O | cytosol | 4.2.1.7 | k141_124_80 | -
DDGLK: 2-dehydro-3-deoxygluconokinase | 2-Dehydro-3-deoxy-D-gluconate + ATP => 2-Dehydro-3-deoxy-D-gluconate 6-phosphate + ADP + H+ | cytosol | 2.7.1.178, 2.7.1.45 | k141_127_87 or k141_157_153 or k141_217_1 | -
ARABDI: L-fucose isomerase | D Arabinose <=> D-Ribulose | cytosol | 5.3.1.3 | k141_165_196 | -
ARAI: L-arabinose isomerase | L-Arabinose <=> L-Ribulose | cytosol | 5.3.1.4, 5.3.1.5 | k141_86_228 | -
RBK_L1: L-ribulokinase (L-ribulose) | ATP + L-Ribulose => ADP + H+ + L-Ribulose 5-phosphate | cytosol | 2.7.1.16 | k141_121_36 or k141_86_229 | -
RBP4E: L-ribulose-phosphate 4-epimerase | L-Ribulose 5-phosphate <=> D-Xylulose 5-phosphate | cytosol | 5.1.3.4 | k141_179_38 or k141_188_186 or k141_69_171 or k141_86_227 | -
ASCBPL: L-ascorbate 6-phosphate lactonase | L-ascorbate-6-phosphate + H2O => 3-keto-L-gulonate-6-phosphate + H+ | cytosol | 3.1.1.- | k141_188_180 | -
KG6PDC: 3-keto-L-gulonate 6-phosphate decarboxylase | 3-keto-L-gulonate-6-phosphate + H+ => CO2 + L-Xylulose 5-phosphate | cytosol | 4.1.1.85 | k141_179_36 or k141_188_184 | -
X5PL3E: L-xylulose 5-phosphate 3-epimerase | L-Xylulose 5-phosphate => L-Ribulose 5-phosphate | cytosol | 5.-.-.-, 5.1.3.22 | k141_179_37 or k141_188_185 | -
BGLA1: 6-phospho-beta-glucosidase | 6-Phospho-beta-D-glucosyl-(1,4)-D-glucose + H2O => D-Glucose 6-phosphate + D-Glucose | cytosol | - | k141_165_284 or k141_165_84 or k141_51_123 | -
CDGUNPD: 3,5-cyclic-nucleotide phosphodiesterase | Cyclic diguanosine monophosphate + H2O => 5-Phosphoguanylyl(3->5)guanosine + H+ | cytosol | - | k141_134_174 or k141_139_5 or k141_157_168 or k141_157_31 or k141_217_2 or k141_31_5 or k141_38_9 or k141_51_219 or k141_52_35 | -
CINNDO: Cinnamate dioxygenase | Trans-Cinnamate + H+ + NADH + O2 => Cis-3-(3-carboxyethenyl)-3,5-cyclohexadiene-1,2-diol + NAD+ | cytosol | 1.14.12.19 | k141_0_90 and k141_0_91 and k141_0_92 and k141_0_94 | -
DHCIND: 2,3-dihydroxycinnamate dehydrogenase | Cis-3-(3-carboxyethenyl)-3,5-cyclohexadiene-1,2-diol + NAD+ => 2,3-dihydroxicinnamic acid + H+ + NADH | cytosol | 1.3.1.87 | k141_0_93 | -
CYTDH: Cytidine hydrolase | Cytidine + H2O => Cytosine + D-Ribose | cytosol | 3.2.2.3, 3.2.2.8 | k141_157_89 or k141_86_196 or k141_98_139 | -
DAPAL: 2,3-diaminopropionate amonnia lyase | 2,3-diaminopropionate + H2O + H+ => 2 Ammonium + Pyruvate | cytosol | 4.3.1.15 | k141_165_114 | -
DC6PH: Diacetylchitobiose-6-phosphate hydrolase | Diacetylchitobiose-6-phosphate + H2O => N-Acetyl-D-glucosamine 6-phosphate + N-Acetyl-D-glucosamine | cytosol | - | k141_51_123 | -
DKGLCNR1: 2,5-diketo-D-gluconate reductase | 2,5-diketo-D-gluconate + H+ + NADPH => 2-Dehydro-L-gulonate + NADP+ | cytosol | - | k141_124_7 or k141_193_28 | -
2DGULRGx: 2-Dehydro-L-gulonate reductase to gluconate (NADH) | 2-Dehydro-L-gulonate + H+ + NADH => D-Gluconate + NAD+ | cytosol | - | k141_179_8 | -
2DGULRGy: 2-Dehydro-L-gulonate reductase to gluconate (NADPH) | 2-Dehydro-L-gulonate + H+ + NADPH => D-Gluconate + NADP+ | cytosol | - | k141_179_8 | -
2DGULRx: 2-dehydro-L-gulonate reductase (NADH) | 2-Dehydro-L-gulonate + H+ + NADH => L-Idonate + NAD+ | cytosol | - | k141_179_8 | -
2DGULRy: 2-dehydro-L-gulonate reductase (NADPH) | 2-Dehydro-L-gulonate + H+ + NADPH => L-Idonate + NADP+ | cytosol | - | k141_179_8 | -
DKGLCNR2x: 2,5-diketo-D-gluconate reductase (NADH) | 2,5-diketo-D-gluconate + H+ + NADH => 5-Dehydro-D-gluconate + NAD+ | cytosol | - | k141_179_8 | -
DKGLCNR2y: 2,5-diketo-D-gluconate reductase (NADPH) | 2,5-diketo-D-gluconate + H+ + NADPH => 5-Dehydro-D-gluconate + NADP+ | cytosol | 1.1.1.215 | k141_179_8 | -
DRBK: Deoxyribokinase | ATP + Deoxyribose => 2-Deoxy-D-ribose 5-phosphate + ADP + H+ | cytosol | 2.7.1.15 | k141_127_87 or k141_139_127 or k141_87_12 | -
DRPA: Deoxyribose-phosphate aldolase | 2-Deoxy-D-ribose 5-phosphate => Acetaldehyde + Glyceraldehyde 3-phosphate | cytosol | 4.1.2.4 | k141_86_142 | -
PPM2: Phosphopentomutase 2 (deoxyribose) | 2-Deoxy-D-ribose 1-phosphate <=> 2-Deoxy-D-ribose 5-phosphate | cytosol | 5.4.2.7 | k141_86_144 | -
DTARTD: D(-)-tartrate dehydratase | D-tartrate => H2O + Oxaloacetate | cytosol | 4.2.1.81 | k141_165_233 or k141_188_113 or k141_51_1 | -
DXYLTD: D-xylonate dehydratase | D-Xylonate <=> 2-dehydro-3-deoxy-D-arabinonate + H2O | cytosol | - | k141_30_11 | -
F1PP: D-fructose 1-phosphate phosphatase | D-Fructose 1-phosphate + H2O => D-Fructose + Phosphate | cytosol | - | k141_127_33 or k141_139_182 or k141_165_307 or k141_212_21 | -
FCI: L-fucose isomerase | L-Fucose <=> L-fuculose | cytosol | 5.3.1.3 | k141_165_196 | -
FCLK: L-fuculokinase | ATP + L-fuculose => ADP + L-Fuculose 1-phosphate + H+ | cytosol | 2.7.1.51 | k141_165_195 | -
FFSD: Beta-fructofuranosidase | H2O + Sucrose 6-phosphate => D-Fructose + D-Glucose 6-phosphate | cytosol | 3.2.1.26 | k141_139_126 | -
FRUK: Fructose-1-phosphate kinase | ATP + D-Fructose 1-phosphate => ADP + D-Fructose 1,6-bisphosphate + H+ | cytosol | 2.7.1.56 | k141_157_83 | -
G2PP: Glycerol-2-phosphate phosphatase | Glycerol 2-phosphate + H2O => Glycerol + Phosphate | cytosol | 3.1.3.19 | k141_0_85 | -
G2PPpp: Glycerol 2-phosphate phosphatase (periplasmic) | Glycerol 2-phosphate + H2O => Glycerol + Phosphate | periplasm | 3.1.3.19 | k141_134_111 or k141_188_50 | -
GALCTD: Galactarate dehydratase | D-Galactarate => 5-Dehydro-4-deoxy-D-glucarate + H2O | cytosol | 4.2.1.42 | k141_124_113 or k141_21_31 | -
GLCRAL: 5-dehydro-4-deoxyglucarate aldolase | 5-Dehydro-4-deoxy-D-glucarate => 2-Hydroxy-3-oxopropanoate + Pyruvate | cytosol | 4.1.2.20 | k141_124_111 | -
HPYRI: Hydroxypyruvate isomerase | Hydroxypyruvate <=> 2-Hydroxy-3-oxopropanoate | cytosol | 5.3.1.22 | k141_200_4 | -
TRSARr: Tartronate semialdehyde reductase | 2-Hydroxy-3-oxopropanoate + H+ + NADH <=> (R)-Glycerate + NAD+ | cytosol | 1.1.1.60 | k141_124_110 or k141_200_3 | -
GALCTLO: L-galactonate oxidoreductase | L-Galactonate + NAD+ => H+ + NADH + D-Tagaturonate | cytosol | 1.1.1. | k141_86_120 | -
GUI2: Glucuronate isomerase (D-galacturonate) | D-Galacturonate <=> D-Tagaturonate | cytosol | 5.3.1.12 | k141_124_81 | -
TAGURr: Tagaturonate reductase | D-Altronate + NAD+ <=> H+ + NADH + D-Tagaturonate | cytosol | 1.1.1.58 | k141_121_26 | -
GALCTND: Galactonate dehydratase | D-Galactonate => 2-Dehydro-3-deoxy-D-galactonate + H2O | cytosol | 4.2.1.140, 4.2.1.6 | k141_127_28 | -
DDGALK: 2-dehydro-3-deoxygalactonokinase | 2-Dehydro-3-deoxy-D-galactonate + ATP => 2-Dehydro-3-deoxy-D-galactonate 6-phosphate + ADP + H+ | cytosol | 2.7.1.178, 2.7.1.58 | k141_127_30 | -
GALM2pp: Aldose-1-epimerase | Beta D-Galactose => D-Galactose | periplasm | 5.1.3.3 | k141_98_50 | -
GALS3: A-galactosidase (melibiose) | H2O + Melibiose => D-Galactose + D-Glucose | cytosol | 3.2.1.22 | k141_134_92 or k141_188_110 or k141_212_17 | -
GALKr: Galactokinase | ATP + D-Galactose <=> ADP + Alpha-D-Galactose 1-phosphate + H+ | cytosol | 2.7.1.6 | k141_166_25 or k141_98_49 | -
GLCRD: Glucarate dehydratase | D-Glucarate => 5-Dehydro-4-deoxy-D-glucarate + H2O | cytosol | 4.2.1.40 | k141_165_210 or k141_165_211 | -
GLTPD: Galactitol-1-phosphate dehydrogenase | Galactitol 1-phosphate + NAD+ <=> H+ + NADH + D-Tagatose 6-phosphate | cytosol | 1.1.1.251 | k141_104_38 or k141_157_162 or k141_188_45 or k141_21_32 | -
PFK_2: Phosphofructokinase | ATP + D-Tagatose 6-phosphate => ADP + H+ + D-Tagatose 1,6-biphosphate | cytosol | 2.7.1.11, 2.7.1.144, 2.7.1.56 | k141_157_158 or k141_51_112 or k141_87_83 | -
GLYCTO2: Glycolate oxidase | Glycolate + Ubiquinone-8 => Glyoxylate + Ubiquinol-8 | cytosol | - | k141_9_32 or (k141_9_32 and k141_9_33 and k141_9_34) | -
GLYCTO3: Glycolate oxidase | Glycolate + Menaquinone 8 => Glyoxylate + Menaquinol 8 | cytosol | - | k141_9_32 or (k141_9_32 and k141_9_33 and k141_9_34) | -
GLYCTO4: Glycolate oxidase | 2-Demethylmenaquinone 8 + Glycolate => 2-Demethylmenaquinol 8 + Glyoxylate | cytosol | - | k141_9_32 or (k141_9_32 and k141_9_33 and k141_9_34) | -
HPYRP: 3-phosphohydroxypyruvate phosphatase | 3-Phosphohydroxypyruvate + H2O => Hydroxypyruvate + Phosphate | cytosol | - | k141_51_201 | -
HPYRRx: Hydroxypyruvate reductase (NADH) | H+ + Hydroxypyruvate + NADH => (R)-Glycerate + NAD+ | cytosol | 1.1.1.26, 1.1.1.29, 1.1.1.81 | k141_100_52 or k141_165_74 or k141_179_8 or k141_52_90 | -
HPYRRy: Hydroxypyruvate reductase (NADPH) | H+ + Hydroxypyruvate + NADPH => (R)-Glycerate + NADP+ | cytosol | 1.1.1.79, 1.1.1.81 | k141_100_52 or k141_165_74 or k141_179_8 | -
INOSTO: Myo-Inositol:oxygen oxidoreductase | Myo-Inositol + O2 <=> D-Glucuronate + H2O + H+ | cytosol | 1.13.99.1 | k141_69_43 | -
GUI1: Glucuronate isomerase (D-glucuronate) | D-Glucuronate <=> D-Fructuronate | cytosol | 5.3.1.12 | k141_124_81 | -
MANAO: Mannonate oxidoreductase | D-Mannonate + NAD+ <=> D-Fructuronate + H+ + NADH | cytosol | 1.1.1.57 | k141_121_5 or k141_86_73 | -
LACZ: B-galactosidase | H2O + Lactose => D-Galactose + D-Glucose | cytosol | 3.2.1.108, 3.2.1.23 | k141_124_65 or k141_134_143 or k141_157_118 | -
LACZpp: B-galactosidase | H2O + Lactose => D-Galactose + D-Glucose | periplasm | 3.2.1.108, 3.2.1.23 | k141_157_118 | -
LYXI: Lyxose isomerase | L-Lyxose => L-Xylulose | cytosol | 5.3.1.- | k141_87_32 | -
XYLK2: L-xylulokinase | ATP + L-Xylulose => ADP + H+ + L-Xylulose 5-phosphate | cytosol | 2.7.1.53 | k141_179_35 or k141_86_229 | -
MALDDH: Malate decarboxylating oxidoreductase (decarboxylating) | D-Malate + NAD+ => CO2 + NADH + Pyruvate | cytosol | 1.1.1.83 | k141_51_187 | -
MANPGH: 2-O-alpha-mannosyl-6-phosphate-D-glycerate hydrolase | H2O + 2(alpha-D-Mannosyl-6-phosphate)-D-glycerate => (R)-Glycerate + D-Mannose 6-phosphate | cytosol | 3.2.1.170 | - | -
MN6PP: Mannose 6-phosphate phosphatase | H2O + D-Mannose 6-phosphate => D-Mannose + Phosphate | cytosol | - | k141_127_33 or k141_212_21 or k141_26_57 or k141_51_116 | -
HEX4: Hexokinase (D-mannose:ATP) | ATP + D-Mannose => ADP + H+ + D-Mannose 6-phosphate | cytosol | 2.7.1.1, 2.7.1.7 | k141_134_100 or k141_66_24 | -
PMANM: Phosphomannomutase | D-Mannose 1-phosphate <=> D-Mannose 6-phosphate | cytosol | 5.4.2.8 | k141_124_159 or k141_166_22 | -
METGLCUR: 1-O-Methyl-Beta-D-glucuronidase | H2O + 1-O-methyl-Beta-D-glucuronate => D-Glucuronate + Methanol | cytosol | - | k141_51_6 | -
ALCD1: Alcohol dehydrogenase (methanol) | Methanol + NAD+ <=> Formaldehyde + H+ + NADH | cytosol | 1.1.1.244 | k141_134_131 or k141_179_45 or k141_51_121 | -
MNNH: D-mannonate hydrolyase | D-Mannonate => 2-Dehydro-3-deoxy-D-gluconate + H2O | cytosol | 4.2.1.8 | k141_86_72 | -
OBTFL: 2-Oxobutanoate formate lyase | 2-Oxobutanoate + CoA => Formate + Propanoyl-CoA | cytosol | 2.3.1.54 | k141_212_105 or k141_33_9 or k141_87_121 or (k141_124_101 and k141_212_104) or (k141_212_104 and k141_212_105) or (k141_212_23 and k141_87_121) or (k141_212_104 and k141_212_105 and k141_33_9) | -
FORCT: Formyl-CoA Transferase | Formyl-CoA(4-) + Oxalate <=> Formate + Oxalyl-CoA | cytosol | 2.8.3.16 | k141_139_115 | -
OXCDC: Oxalyl-CoA decarboxylase | H+ + Oxalyl-CoA => CO2 + Formyl-CoA(4-) | cytosol | 4.1.1.8 | k141_139_116 | -
PACCOAE: Ring 1,2-phenylacetyl-CoA epoxidase (NADPH) | H+ + NADPH + O2 + Phenylacetyl-CoA => H2O + NADP+ + Ring 1,2-epoxyphenylacetyl-CoA | cytosol | - | k141_212_77 | -
REPHACCOAI: Ring 1,2-epoxyphenylacetyl-CoA isomerase (oxepin-CoA forming) | Ring 1,2-epoxyphenylacetyl-CoA <=> 2-oxepin-2(3H)-ylideneacetyl-CoA | cytosol | - | k141_139_210 | -
OXCOAHDH: Oxepin-CoA hydrolase/ 3-oxo-5,6-dehydrosuberyl-CoA semialdehyde dehydrogenase (NADP+) | 2-oxepin-2(3H)-ylideneacetyl-CoA + 2 H2O + NADP+ => 3-oxo-5,6-dehydrosuberyl-CoA + 2 H+ + NADPH | cytosol | - | - | -
OXDHCOAT: 3-oxo-5,6-dehydrosuberyl-CoA thiolase | 3-oxo-5,6-dehydrosuberyl-CoA + CoA => 2,3-dehydroadipyl-CoA + Acetyl-CoA | cytosol | 2.3.1.223 | k141_26_74 or (k141_139_210 and k141_26_74) | -
DHACOAH: 2,3-dehydroadipyl-CoA hydratase | 2,3-dehydroadipyl-CoA + H2O <=> (3S)-3-Hydroxyadipyl-CoA | cytosol | 4.2.1.17 | k141_139_135 or k141_26_75 or k141_86_203 | -
ACACCT: Acetyl-CoA:acetoacetyl-CoA transferase | Acetoacetate + Acetyl-CoA => Acetoacetyl-CoA + Acetate | cytosol | 2.8.3.8, 2.8.3.9 | k141_51_83 or (k141_157_29 and k141_157_30) | -
HXCT: Acetyl-CoA:hexanoate-CoA transferase | Acetyl-CoA + Hexanoate (n-C6:0) => Acetate + Hexanoyl-CoA (n-C6:0CoA) | cytosol | 2.8.3.8 | k141_157_29 and k141_157_30 | -
PHYTSpp: Phytase (periplasm) | 6 H2O + Myo-Inositol hexakisphosphate => Myo-Inositol + 6 Phosphate | periplasm | - | k141_100_87 | -
PPDOy: Propane-1,2-diol:NADP+ 1-oxidoreductase | H+ + D-Lactaldehyde + NADPH => (R)-Propane-1,2-diol + NADP+ | cytosol | 1.1.1 | k141_124_7 or k141_134_160 | -
PPPNDO: Phenylpropanoate Dioxygenase | H+ + NADH + O2 + Phenylpropanoate => Cis-3-(3-carboxyethyl)-3,5-cyclohexadiene-1,2-diol + NAD+ | cytosol | 1.14.12.19 | k141_0_90 and k141_0_91 and k141_0_92 and k141_0_94 | -
DHPPD: 2,3-dihydroxyphenylpropionate dehydrogenase | Cis-3-(3-carboxyethyl)-3,5-cyclohexadiene-1,2-diol + NAD+ => 3-(2,3-Dihydroxyphenyl)propanoate + H+ + NADH | cytosol | 1.3.1.87 | k141_0_93 | -
R5PPpp: Ribose 5-phosphate phosphatase | H2O + Alpha-D-Ribose 5-phosphate => Phosphate + D-Ribose | periplasm | - | k141_134_111 or k141_188_50 | -
RMI: L-rhamnose isomerase | L-Rhamnose <=> L-Rhamnulose | cytosol | 5.3.1.14 | k141_87_32 | -
RMK: Rhamnulokinase | ATP + L-Rhamnulose => ADP + H+ + L-Rhamnulose 1-phosphate | cytosol | 2.7.1.5 | k141_87_33 | -
RU5PP: Ribulose-5-Phosphate Phosphatase | H2O + D-Ribulose 5-phosphate => Phosphate + D-Ribulose | cytosol | - | k141_139_182 | -
SUCR: Sucrose hydrolyzing enzyme | H2O + Sucrose => D-Fructose + D-Glucose | cytosol | 2.4.1.10, 2.4.1.4, 2.4.1.9, 3.2.1.10, 3.2.1.20, 3.2.1.26, 3.2.1.48 | k141_139_126 or k141_34_32 | -
TAG1PK: D Tagatose 1 phosphate kinase | ATP + D-Tagatose-1-phosphate => ADP + 3 H+ + D-Tagatose 1,6-biphosphate | cytosol | - | k141_51_112 | -
TARTD: L(+)-tartrate dehydratase | L-tartrate => H2O + Oxaloacetate | cytosol | 4.2.1.32 | k141_124_51 and k141_124_52 | -
TAUDO: Taurine dioxygenase | 2-Oxoglutarate + O2 + Taurine => Aminoacetaldehyde + CO2 + H+ + Sulfite + Succinate | cytosol | 1.14.11.17 | k141_134_123 | -
TREHpp: Alpha,alpha-trehalase (periplasm) | H2O + Trehalose => 2 D-Glucose | periplasm | 3.2.1.28 | k141_105_41 | -
UACGALPpp: UDP-N-acetyl-D-galactosamine pyrophosphohydrolase (periplasm) | H2O + UDP-N-acetyl-D-galactosamine => N-Acetyl-D-galactosamine 1-phosphate + 2 H+ + UMP | periplasm | 3.6.1.45 | k141_134_14 | -
ACGAL1PPpp: N-acetyl-D-galactosamine 1-phosphatase (periplasm) | N-Acetyl-D-galactosamine 1-phosphate + H2O => N-Acetyl-D-galactosamine + Phosphate | periplasm | 3.1.3.10 | - | -
UACGAMPpp: UDP-N-acetyl-D-glucosamine pyrophosphohydrolase (periplasm) | H2O + UDP-N-acetyl-D-glucosamine => N-Acetyl-D-glucosamine 1-phosphate + 2 H+ + UMP | periplasm | 3.6.1.45 | k141_134_14 | -
UDPGALPpp: UDPgalactose pyrophosphohydrolase | H2O + UDPgalactose => Alpha-D-Galactose 1-phosphate + 2 H+ + UMP | periplasm | 3.6.1.45 | k141_134_14 | -
GAL1PPpp: D-galactose 1-phosphatase | Alpha-D-Galactose 1-phosphate + H2O => D-Galactose + Phosphate | periplasm | 3.1.3.94 | k141_100_74 | -
UDPGPpp: UDPglucose pyrophosphohydrolase | H2O + UDPglucose => D-Glucose 1-phosphate + 2 H+ + UMP | periplasm | 3.6.1.45, 3.6.1.8, 3.6.1.9 | k141_134_14 | -
UGLCURPpp: UDP-D-glucuronate pyrophosphohydrolase (periplasm) | H2O + UDP-D-glucuronate => D-Glucuronate 1-phosphate + 2 H+ + UMP | periplasm | - | k141_134_14 | -
URIH: Uridine hydrolase | H2O + Uridine => D-Ribose + Uracil | cytosol | 3.2.2.3 | k141_157_89 or k141_86_196 or k141_98_139 | -
VCOAD: Acyl-CoA dehydrogenase (pentanoyl-CoA) | FAD + Pentanoyl-CoA <=> FADH2 + Pent-2-enoyl-CoA | cytosol | - | k141_182_6 or k141_86_206 | -
XYLI1: Xylose isomerase | D-Xylose <=> D-Xylulose | cytosol | 5.3.1.5 | k141_179_20 | -
XYLK: Xylulokinase | ATP + D-Xylulose => ADP + H+ + D-Xylulose 5-phosphate | cytosol | 2.7.1.17 | k141_179_19 or k141_86_229 | -
GGGABADr: Gamma-glutamyl-gamma aminobutyric acid dehydrogenase | Gamma-glutamyl-gamma-butyraldehyde + H2O + NADP+ <=> Gamma-glutamyl-gamma aminobutyric acid + 2 H+ + NADPH | cytosol | 1.2.1.- | k141_52_50 | -
GGGABAH: Gamma-glutamyl-gamma-aminobutyric acid hydrolase | Gamma-glutamyl-gamma aminobutyric acid + H2O => 4-Aminobutanoate + L-Glutamate | cytosol | 3.5.1.94 | k141_52_48 | -
GGPTRCS: Gamma glutamyl putrescine synthase | ATP + L-Glutamate + Putrescine => ADP + Gamma-glutamyl-putrescine + H+ + Phosphate | cytosol | 6.3.1.11 | k141_52_47 | -
GGPTRCO: Gamma glutamyl putrescine oxidase | Gamma-glutamyl-putrescine + H2O + O2 => Gamma-glutamyl-gamma-butyraldehyde + Hydrogen peroxide + Ammonium | cytosol | - | k141_52_51 | -